# 2-Oxocarboxylic acid metabolism - Alkaliphilus metalliredigens
KEGG pathway amt01210
Organism: Alkaliphilus metalliredigens (Prokaryotes > Bacteria > Clostridia > Alkaliphilus)
The steps and any description are KEGG's general ones. This genome's genes are matched to them by orthology.
Class: Pathway map

[Valine/isoleucine biosynthesis, pyruvate => valine / 2-oxobutanoate => isoleucine (module M00019, complete in this genome)]
1) Pyruvate => (S)-2-Acetolactate. (S)-2-Acetolactate + CO2 <=> 2 Pyruvate (R00226, EC 2.2.1.6). Catalysed by acetolactate synthase I/II/III large subunit: Amet_3400, Amet_3418; acetolactate synthase I/III small subunit: Amet_3403, Amet_3419.
2) (S)-2-Acetolactate <=> 3-Hydroxy-3-methyl-2-oxobutanoic acid (R05071, EC 1.1.1.86). Catalysed by ketol-acid reductoisomerase: Amet_3402.
3) 3-Hydroxy-3-methyl-2-oxobutanoic acid => (R)-2,3-Dihydroxy-3-methylbutanoate. (R)-2,3-Dihydroxy-3-methylbutanoate + NADP+ <=> 3-Hydroxy-3-methyl-2-oxobutanoic acid + NADPH + H+ (R04440, EC 1.1.1.86). Catalysed by ketol-acid reductoisomerase: Amet_3402.
* Alternative to steps 2-3: (S)-2-Acetolactate => (R)-2,3-Dihydroxy-3-methylbutanoate. (R)-2,3-Dihydroxy-3-methylbutanoate + NADP+ <=> (S)-2-Acetolactate + NADPH + H+ (R04439, EC 1.1.1.86). Catalysed by ketol-acid reductoisomerase: Amet_3402.
4) (R)-2,3-Dihydroxy-3-methylbutanoate => 3-Methyl-2-oxobutanoic acid. (R)-2,3-Dihydroxy-3-methylbutanoate <=> 3-Methyl-2-oxobutanoic acid + H2O (R04441, EC 4.2.1.9). Catalysed by dihydroxy-acid dehydratase: Amet_0502, Amet_1268, Amet_3401, Amet_3534.
5) 3-Methyl-2-oxobutanoic acid <=> L-Valine. L-Valine + 2-Oxoglutarate <=> 3-Methyl-2-oxobutanoic acid + L-Glutamate (R01214, EC 2.6.1.42). Catalysed by branched-chain amino acid aminotransferase: Amet_0783, Amet_3334.
6) New starting compound: 2-Oxobutanoate => (S)-2-Aceto-2-hydroxybutanoate. Pyruvate + 2-Oxobutanoate <=> (S)-2-Aceto-2-hydroxybutanoate + CO2 (R08648, EC 2.2.1.6). Catalysed by acetolactate synthase I/II/III large subunit: Amet_3400, Amet_3418; acetolactate synthase I/III small subunit: Amet_3403, Amet_3419.
7) (S)-2-Aceto-2-hydroxybutanoate <=> (R)-3-Hydroxy-3-methyl-2-oxopentanoate (R05069, EC 1.1.1.86). Catalysed by ketol-acid reductoisomerase: Amet_3402.
8) (R)-3-Hydroxy-3-methyl-2-oxopentanoate => (R)-2,3-Dihydroxy-3-methylpentanoate. (R)-2,3-Dihydroxy-3-methylpentanoate + NADP+ <=> (R)-3-Hydroxy-3-methyl-2-oxopentanoate + NADPH + H+ (R05068, EC 1.1.1.86). Catalysed by ketol-acid reductoisomerase: Amet_3402.
9) (R)-2,3-Dihydroxy-3-methylpentanoate => (S)-3-Methyl-2-oxopentanoic acid. (R)-2,3-Dihydroxy-3-methylpentanoate <=> (S)-3-Methyl-2-oxopentanoic acid + H2O (R05070, EC 4.2.1.9). Catalysed by dihydroxy-acid dehydratase: Amet_0502, Amet_1268, Amet_3401, Amet_3534.
10) (S)-3-Methyl-2-oxopentanoic acid <=> L-Isoleucine. L-Isoleucine + 2-Oxoglutarate <=> (S)-3-Methyl-2-oxopentanoic acid + L-Glutamate (R02199, EC 2.6.1.42). Catalysed by branched-chain amino acid aminotransferase: Amet_0783, Amet_3334.

[Ornithine biosynthesis, glutamate => ornithine (module M00028, complete in this genome)]
1) L-Glutamate => N-Acetyl-L-glutamate. Acetyl-CoA + L-Glutamate <=> CoA + N-Acetyl-L-glutamate (R00259, EC 2.3.1.1). Catalysed by glutamate N-acetyltransferase / amino-acid N-acetyltransferase: Amet_3382.
2) N-Acetyl-L-glutamate => N-Acetyl-L-glutamate 5-phosphate. ATP + N-Acetyl-L-glutamate <=> ADP + N-Acetyl-L-glutamate 5-phosphate (R02649, EC 2.7.2.8). Catalysed by acetylglutamate kinase: Amet_3381.
3) N-Acetyl-L-glutamate 5-phosphate => N-Acetyl-L-glutamate 5-semialdehyde. N-Acetyl-L-glutamate 5-semialdehyde + Orthophosphate + NADP+ <=> N-Acetyl-L-glutamate 5-phosphate + NADPH + H+ (R03443, EC 1.2.1.38). Catalysed by N-acetyl-gamma-glutamyl-phosphate reductase: Amet_3383.
4) N-Acetyl-L-glutamate 5-semialdehyde => N-Acetylornithine. N-Acetylornithine + 2-Oxoglutarate <=> N-Acetyl-L-glutamate 5-semialdehyde + L-Glutamate (R02283, EC 2.6.1.11). Catalysed by acetylornithine/N-succinyldiaminopimelate aminotransferase: Amet_3193, Amet_3380.
5) N-Acetylornithine => L-Ornithine. N-Acetylornithine + L-Glutamate <=> L-Ornithine + N-Acetyl-L-glutamate (R02282, EC 2.3.1.35). Catalysed by glutamate N-acetyltransferase / amino-acid N-acetyltransferase: Amet_3382.

[Leucine biosynthesis, 2-oxoisovalerate => 2-oxoisocaproate (module M00432, complete in this genome)]
1) 3-Methyl-2-oxobutanoic acid + Acetyl-CoA => alpha-Isopropylmalate. alpha-Isopropylmalate + CoA <=> Acetyl-CoA + 3-Methyl-2-oxobutanoic acid + H2O (R01213, EC 2.3.3.13). Catalysed by 2-isopropylmalate synthase: Amet_3458.
2) alpha-Isopropylmalate => (2R,3S)-3-Isopropylmalate. alpha-Isopropylmalate <=> 2-Isopropylmaleate + H2O (R03968, EC 4.2.1.33). Catalysed by 3-isopropylmalate/(R)-2-methylmalate dehydratase large subunit: Amet_2963, Amet_3457; 3-isopropylmalate/(R)-2-methylmalate dehydratase small subunit: Amet_2962, Amet_3456. Then: (2R,3S)-3-Isopropylmalate <=> 2-Isopropylmaleate + H2O (R04001, EC 4.2.1.33). Catalysed by 3-isopropylmalate/(R)-2-methylmalate dehydratase large subunit: Amet_2963, Amet_3457; 3-isopropylmalate/(R)-2-methylmalate dehydratase small subunit: Amet_2962, Amet_3456.
3) (2R,3S)-3-Isopropylmalate => 4-Methyl-2-oxopentanoate. (2R,3S)-3-Isopropylmalate + NAD+ <=> (2S)-2-Isopropyl-3-oxosuccinate + NADH + H+ (R04426, EC 1.1.1.85). Catalysed by 3-isopropylmalate dehydrogenase: Amet_3455. Then: 4-Methyl-2-oxopentanoate + CO2 <=> (2S)-2-Isopropyl-3-oxosuccinate (R01652). Non-enzymatic.

[Pyruvate oxidation, pyruvate => acetyl-CoA (module M00307, complete in this genome)]
1) Pyruvate + Thiamin diphosphate => 2-(alpha-Hydroxyethyl)thiamine diphosphate. Pyruvate + Thiamin diphosphate <=> 2-(alpha-Hydroxyethyl)thiamine diphosphate + CO2 (R00014, EC 1.2.4.1, 2.2.1.6). Catalysed by pyruvate dehydrogenase E1 component subunit alpha: Amet_1251; pyruvate dehydrogenase E1 component subunit beta: Amet_1252; acetolactate synthase I/II/III large subunit: Amet_3400, Amet_3418; acetolactate synthase I/III small subunit: Amet_3403, Amet_3419.
2) 2-(alpha-Hydroxyethyl)thiamine diphosphate + Enzyme N6-(lipoyl)lysine <=> [Dihydrolipoyllysine-residue acetyltransferase] S-acetyldihydrolipoyllysine + Thiamin diphosphate (R03270, EC 1.2.4.1). Catalysed by pyruvate dehydrogenase E1 component subunit alpha: Amet_1251; pyruvate dehydrogenase E1 component subunit beta: Amet_1252.
3) [Dihydrolipoyllysine-residue acetyltransferase] S-acetyldihydrolipoyllysine => Acetyl-CoA + Enzyme N6-(dihydrolipoyl)lysine. Acetyl-CoA + Enzyme N6-(dihydrolipoyl)lysine <=> CoA + [Dihydrolipoyllysine-residue acetyltransferase] S-acetyldihydrolipoyllysine (R02569, EC 2.3.1.12). Catalysed by pyruvate dehydrogenase E2 component (dihydrolipoyllysine-residue acetyltransferase): Amet_1253.
* Alternative to steps 1-3: Pyruvate => Acetyl-CoA. Pyruvate + CoA + NAD+ <=> Acetyl-CoA + CO2 + NADH + H+ (R00209, EC 1.2.1.104). Catalysed by pyruvate dehydrogenase E1 component subunit alpha: Amet_1251; pyruvate dehydrogenase E1 component subunit beta: Amet_1252; dihydrolipoyl dehydrogenase: Amet_1254, Amet_2023; pyruvate dehydrogenase E2 component (dihydrolipoyllysine-residue acetyltransferase): Amet_1253. Alternatively: 2 Reduced ferredoxin + Acetyl-CoA + CO2 + 2 H+ <=> 2 Oxidized ferredoxin + Pyruvate + CoA (R01196, EC 1.2.7.1, 1.2.7.11). Catalysed by 2-oxoglutarate/2-oxoacid ferredoxin oxidoreductase subunit alpha: Amet_1199, Amet_1213, Amet_2634, Amet_4305, Amet_4429; 2-oxoglutarate/2-oxoacid ferredoxin oxidoreductase subunit beta: Amet_1198, Amet_1212, Amet_2633, Amet_4304, Amet_4428; pyruvate-ferredoxin/flavodoxin oxidoreductase: Amet_1676, Amet_4657. Alternatively: Pyruvate + CoA + Oxidized flavodoxin <=> Acetyl-CoA + CO2 + Reduced flavodoxin (R10866, EC 1.2.8.1). Catalysed by pyruvate-ferredoxin/flavodoxin oxidoreductase: Amet_1676, Amet_4657.
4) Enzyme N6-(dihydrolipoyl)lysine => Enzyme N6-(lipoyl)lysine. Enzyme N6-(dihydrolipoyl)lysine + NAD+ <=> Enzyme N6-(lipoyl)lysine + NADH + H+ (R07618, EC 1.8.1.4). Catalysed by dihydrolipoyl dehydrogenase: Amet_1254, Amet_2023.

[Citrate cycle, first carbon oxidation, oxaloacetate => 2-oxoglutarate (module M00010, partly present)]
1) Oxaloacetate + Acetyl-CoA => Citrate. Reaction R00351. No gene is listed for this step.
2) Citrate => Isocitrate. Citrate <=> cis-Aconitate + H2O (R01325, EC 4.2.1.3). Catalysed by aconitate hydratase A / 2-methylisocitrate dehydratase: Amet_1320. Then: Isocitrate <=> cis-Aconitate + H2O (R01900, EC 4.2.1.3). Catalysed by aconitate hydratase A / 2-methylisocitrate dehydratase: Amet_1320. Alternatively: Citrate <=> Isocitrate (R01324, EC 4.2.1.3). Catalysed by aconitate hydratase A / 2-methylisocitrate dehydratase: Amet_1320.
3) Isocitrate => 2-Oxoglutarate. Isocitrate + NAD+ <=> 2-Oxoglutarate + CO2 + NADH + H+ (R00709, EC 1.1.1.41). Catalysed by isocitrate dehydrogenase (NAD+): Amet_1319.

[Isoleucine biosynthesis, pyruvate => 2-oxobutanoate (module M00535, partly present)]
1) Pyruvate => (R)-2-Methylmalate. Reaction R07399. No gene is listed for this step.
2) (R)-2-Methylmalate => 2-Methylmaleate. (R)-2-Methylmalate <=> 2-Methylmaleate + H2O (R03896, EC 4.2.1.35). Catalysed by 3-isopropylmalate/(R)-2-methylmalate dehydratase large subunit: Amet_2963, Amet_3457; 3-isopropylmalate/(R)-2-methylmalate dehydratase small subunit: Amet_2962, Amet_3456.
3) 2-Methylmaleate => D-erythro-3-Methylmalate. 2-Methylmaleate + H2O <=> D-erythro-3-Methylmalate (R03898, EC 4.2.1.35). Catalysed by 3-isopropylmalate/(R)-2-methylmalate dehydratase large subunit: Amet_2963, Amet_3457; 3-isopropylmalate/(R)-2-methylmalate dehydratase small subunit: Amet_2962, Amet_3456.
4) D-erythro-3-Methylmalate => 2-Oxobutanoate. 2-Oxobutanoate + CO2 + NADH + H+ <=> D-erythro-3-Methylmalate + NAD+ (R00994, EC 1.1.1.85). Catalysed by 3-isopropylmalate dehydrogenase: Amet_3455.

[Further reactions]
* L-Aspartate => 4-Phospho-L-aspartate. ATP + L-Aspartate <=> ADP + 4-Phospho-L-aspartate (R00480, EC 2.7.2.4). Catalysed by aspartate kinase: Amet_0935, Amet_3194, Amet_3407.
* 4-Phospho-L-aspartate => L-Aspartate 4-semialdehyde. L-Aspartate 4-semialdehyde + Orthophosphate + NADP+ <=> 4-Phospho-L-aspartate + NADPH + H+ (R02291, EC 1.2.1.11). Catalysed by aspartate-semialdehyde dehydrogenase: Amet_3198.
* Links 2-Oxoglutarate + L-Phenylalanine and L-Glutamate + Phenylpyruvate. L-Phenylalanine + 2-Oxoglutarate <=> Phenylpyruvate + L-Glutamate (R00694, EC 2.6.1.1). Catalysed by aspartate aminotransferase: Amet_0504, Amet_2618, Amet_2653.
* Links 2-Oxoglutarate + L-Tyrosine and L-Glutamate + 3-(4-Hydroxyphenyl)pyruvate. L-Tyrosine + 2-Oxoglutarate <=> 3-(4-Hydroxyphenyl)pyruvate + L-Glutamate (R00734, EC 2.6.1.1). Catalysed by aspartate aminotransferase: Amet_0504, Amet_2618, Amet_2653.
* 2-Oxoglutarate => Succinyl-CoA. 2 Reduced ferredoxin + Succinyl-CoA + CO2 + 2 H+ <=> 2 Oxidized ferredoxin + 2-Oxoglutarate + CoA (R01197, EC 1.2.7.11, 1.2.7.3). Catalysed by 2-oxoglutarate/2-oxoacid ferredoxin oxidoreductase subunit alpha: Amet_1199, Amet_1213, Amet_2634, Amet_4305, Amet_4429; 2-oxoglutarate/2-oxoacid ferredoxin oxidoreductase subunit beta: Amet_1198, Amet_1212, Amet_2633, Amet_4304, Amet_4428; 2-oxoglutarate ferredoxin oxidoreductase subunit delta: Amet_2635, Amet_4306, Amet_4430; 2-oxoglutarate ferredoxin oxidoreductase subunit gamma: Amet_2632, Amet_4303, Amet_4427.
* 2-Oxoglutarate => Succinyl-CoA. 2-Oxoglutarate + CoA + NAD+ <=> Succinyl-CoA + CO2 + NADH + H+ (R08549, EC 1.2.1.105). Catalysed by dihydrolipoyl dehydrogenase: Amet_1254, Amet_2023.
* 2-Oxoadipate => Glutaryl-CoA. 2-Oxoadipate + CoA + NAD+ <=> Glutaryl-CoA + CO2 + NADH + H+ (R01933, EC 1.2.1.-). Catalysed by dihydrolipoyl dehydrogenase: Amet_1254, Amet_2023.
* 2-Oxoadipate <=> L-2-Aminoadipate. L-2-Aminoadipate + 2-Oxoglutarate <=> 2-Oxoadipate + L-Glutamate (R01939, EC 2.6.1.39). Catalysed by 2-aminoadipate transaminase: Amet_0031.
* 3-Methyl-2-oxobutanoic acid => 2-Methylpropanoyl-CoA. 3-Methyl-2-oxobutanoic acid + CoA + NAD+ <=> 2-Methylpropanoyl-CoA + CO2 + NADH + H+ (R01210, EC 1.2.1.25). Catalysed by dihydrolipoyl dehydrogenase: Amet_1254, Amet_2023.
* 2-Oxobutanoate <=> (S)-2-Aminobutanoate. (S)-2-Aminobutanoate + 2-Oxoglutarate <=> 2-Oxobutanoate + L-Glutamate (R10991, EC 2.6.1.42). Catalysed by branched-chain amino acid aminotransferase: Amet_0783, Amet_3334.
* (S)-3-Methyl-2-oxopentanoic acid => (S)-2-Methylbutanoyl-CoA. (S)-3-Methyl-2-oxopentanoic acid + CoA + NAD+ <=> (S)-2-Methylbutanoyl-CoA + CO2 + NADH + H+ (R03171, EC 1.2.1.25). Catalysed by dihydrolipoyl dehydrogenase: Amet_1254, Amet_2023.
* Oxaloacetate <=> L-Aspartate. L-Aspartate + 2-Oxoglutarate <=> Oxaloacetate + L-Glutamate (R00355, EC 2.6.1.1). Catalysed by aspartate aminotransferase: Amet_0504, Amet_2618, Amet_2653.
* alpha-Isopropylmalate => (2R,3S)-3-Isopropylmalate. (2R,3S)-3-Isopropylmalate <=> alpha-Isopropylmalate (R10170, EC 4.2.1.33). Catalysed by 3-isopropylmalate/(R)-2-methylmalate dehydratase large subunit: Amet_2963, Amet_3457; 3-isopropylmalate/(R)-2-methylmalate dehydratase small subunit: Amet_2962, Amet_3456.
* (2R,3S)-3-Isopropylmalate => 4-Methyl-2-oxopentanoate. (2R,3S)-3-Isopropylmalate + NAD+ <=> 4-Methyl-2-oxopentanoate + CO2 + NADH + H+ (R10052, EC 1.1.1.85). Catalysed by 3-isopropylmalate dehydrogenase: Amet_3455.
* 4-Methyl-2-oxopentanoate <=> L-Leucine. L-Leucine + 2-Oxoglutarate <=> 4-Methyl-2-oxopentanoate + L-Glutamate (R01090, EC 2.6.1.42). Catalysed by branched-chain amino acid aminotransferase: Amet_0783, Amet_3334.
* 4-Methyl-2-oxopentanoate => 3-Methylbutanoyl-CoA. 4-Methyl-2-oxopentanoate + CoA + NAD+ <=> 3-Methylbutanoyl-CoA + CO2 + NADH + H+ (R01651, EC 1.2.1.25). Catalysed by dihydrolipoyl dehydrogenase: Amet_1254, Amet_2023.
* L-Alanine <=> Pyruvate. L-Alanine + Glyoxylate <=> Pyruvate + Glycine (R00369, EC 2.6.1.-). Catalysed by 2-aminoadipate transaminase: Amet_0031.
* 2-(2'-Methylthio)ethylmalic acid <=> 3-(2'-Methylthio)ethylmalic acid (R08620, EC 4.2.1.170). Catalysed by 3-isopropylmalate/(R)-2-methylmalate dehydratase large subunit: Amet_2963, Amet_3457.
* Links 2-Oxo-5-methylthiopentanoic acid and Homomethionine. 2-Oxo-5-methylthiopentanoic acid + L-Amino acid <=> Homomethionine + 2-Oxo acid (R08622, EC 2.6.1.-). Catalysed by branched-chain amino acid aminotransferase: Amet_0783, Amet_3334.
* 2-(3'-Methylthio)propylmalic acid <=> 3-(3'-Methylthio)propylmalic acid (R08624, EC 4.2.1.170). Catalysed by 3-isopropylmalate/(R)-2-methylmalate dehydratase large subunit: Amet_2963, Amet_3457.
* Links 2-Oxo-6-methylthiohexanoic acid and Dihomomethionine. 2-Oxo-6-methylthiohexanoic acid + L-Amino acid <=> Dihomomethionine + 2-Oxo acid (R08626, EC 2.6.1.-). Catalysed by branched-chain amino acid aminotransferase: Amet_0783, Amet_3334.
* 2-(4'-Methylthio)butylmalic acid <=> 3-(4'-Methylthio)butylmalic acid (R08628, EC 4.2.1.170). Catalysed by 3-isopropylmalate/(R)-2-methylmalate dehydratase large subunit: Amet_2963, Amet_3457.
* 2-(5'-Methylthio)pentylmalic acid <=> 3-(5'-Methylthio)pentylmalic acid (R08634, EC 4.2.1.170). Catalysed by 3-isopropylmalate/(R)-2-methylmalate dehydratase large subunit: Amet_2963, Amet_3457.
* 2-(6'-Methylthio)hexylmalic acid <=> 3-(6'-Methylthio)hexylmalic acid (R08641, EC 4.2.1.170). Catalysed by 3-isopropylmalate/(R)-2-methylmalate dehydratase large subunit: Amet_2963, Amet_3457.
* 2-(7'-Methylthio)heptylmalic acid <=> 3-(7'-Methylthio)heptylmalic acid (R08645, EC 4.2.1.170). Catalysed by 3-isopropylmalate/(R)-2-methylmalate dehydratase large subunit: Amet_2963, Amet_3457.

[Modules complete in this genome]
* Valine/isoleucine biosynthesis, pyruvate => valine / 2-oxobutanoate => isoleucine (M00019)
* Ornithine biosynthesis, glutamate => ornithine (M00028)
* Leucine biosynthesis, 2-oxoisovalerate => 2-oxoisocaproate (M00432)
* Pyruvate oxidation, pyruvate => acetyl-CoA (M00307)
